# De Novo Triacylglycerol Biosynthesis TG(16:1(9Z)/14:0/20:3(8Z,11Z,14Z)) (SMP0032838, PW033738)

Organism: Homo sapiens
Category: Metabolic

## Summary
A triglyceride (TG, triacylglycerol, TAG, or triacylglyceride) is an ester derived from glycerol and three fatty acids. Triglycerides are the main constituents of body fat in humans and other animals, as well as vegetable fat. They are also present in the blood to enable the bidirectional transference of adipose fat and blood glucose from the liver, and are a major component of human skin oils. (Wikipedia) De novo biosynthesis of triglycerides is also known as the phosphatidic acid pathway, and it is mainly associated with the liver and adipose tissue. All membrane-localized enzymes are coloured dark green in the image. First, dihydroxyacetone phosphate (or glycerone phosphate) from glycolysis is used by the cytosolic enzyme glycerol-3-phosphate dehydrogenase [NAD(+)] to synthesize sn-glycerol 3-phosphate. Second, the mitochondrial outer membrane enzyme glycerol-3-phosphate acyltransferase esterifies an acyl-group to the sn-1 position of sn-glycerol 3-phosphate to form 1-acyl-sn-glycerol 3-phosphate (lysophosphatidic acid or LPA). The next three steps are localized to the endoplasmic reticulum membrane. The enzyme 1-acyl-sn-glycerol-3-phosphate acyltransferase converts LPA into phosphatidic acid (1,2-diacyl-sn-glycerol 3-phosphate) by esterifying an acyl-group to the sn-2 position of the glycerol backbone. Next, magnesium-dependent phosphatidate phosphatase catalyzes the conversion of phosphatidic acid into diacylglycerol. Last, the enzyme diacylglycerol O-acyltransferase synthesizes triacylglycerol from diacylglycerol and a fatty acyl-CoA.

## Reactions and transport
1. NADH + Dihydroxyacetone phosphate + Hydrogen Ion => NAD + Glycerol 3-phosphate; catalysed by Glycerol-3-phosphate dehydrogenase [NAD(+)], cytoplasmic (GPD1)
2. Palmitoleyl-CoA + Glycerol 3-phosphate => Coenzyme A + LPA(16:1(9Z)/0:0); catalysed by Glycerol-3-phosphate acyltransferase 1, mitochondrial (GPAM)
3. LPA(16:1(9Z)/0:0) + Tetradecanoyl-CoA => Coenzyme A + PA(16:1(9Z)/14:0); catalysed by 1-acyl-sn-glycerol-3-phosphate acyltransferase alpha (AGPAT1)
4. Water + PA(16:1(9Z)/14:0) => DG(16:1(9Z)/14:0/0:0) + Phosphate; catalysed by Phosphatidate phosphatase LPIN1 (LPIN1)
5. DG(16:1(9Z)/14:0/0:0) + Dihomo-gamma-Linolenoyl-CoA => Coenzyme A + TG(16:1(9Z)/14:0/20:3(8Z,11Z,14Z)); catalysed by Diacylglycerol O-acyltransferase 1 (DGAT1)

## Linked pathways
Glycolysis via Dihydroxyacetone phosphate

## Proteins
Glycerol-3-phosphate acyltransferase 1, mitochondrial (GPAM, Q9HCL2); Glycerol-3-phosphate dehydrogenase [NAD(+)], cytoplasmic (GPD1, P21695); 1-acyl-sn-glycerol-3-phosphate acyltransferase alpha (AGPAT1, Q99943); Diacylglycerol O-acyltransferase 1 (DGAT1, O75907); Phosphatidate phosphatase LPIN1 (LPIN1, Q14693)

## Metabolites
Coenzyme A; DG(16:1(9Z)/14:0/0:0); Dihomo-gamma-Linolenoyl-CoA; Dihydroxyacetone phosphate; Glycerol 3-phosphate; Hydrogen Ion; LPA(16:1(9Z)/0:0); NAD; NADH; PA(16:1(9Z)/14:0); Palmitoleyl-CoA; Phosphate; TG(16:1(9Z)/14:0/20:3(8Z,11Z,14Z)); Tetradecanoyl-CoA; Water

## References
PMID 18238778, PMID 21873652, PMID 16214399, PMID 8944226, PMID 24549054, PMID 7772607, PMID 14702039, PMID 17974005